One subsystem of Halomonas_elongata_ModelV4 (EnuhBlaise/Halomonas-elongata-Genome-Scale-Model), a genome-scale metabolic model of Halomonas elongata: 3 reactions and 12 genes.
The model file names no subsystems; reactions are grouped by the subsystem or pathway that their identifiers have in BiGG, VMH, KEGG or MetaCyc, so a group may be only a fragment of its pathway.

1. L-arginine transport via ABC system, EC 3.6.3.21
   ATP [cytosol] + H2O [cytosol] + L-Arginine [extracellular space] -> ADP [cytosol] + L-Arginine [cytosol] + H+ [cytosol] + Phosphate [cytosol]
   Genes: (fig_6666666_879901_peg_1493 and fig_6666666_879901_peg_1494) or (fig_6666666_879901_peg_12 and fig_6666666_879901_peg_1482 and fig_6666666_879901_peg_1832) or (fig_6666666_879901_peg_1216 and fig_6666666_879901_peg_1217 and fig_6666666_879901_peg_1482)

2. L-lysine transport via ABC system, EC 3.6.3.21
   ATP [cytosol] + H2O [cytosol] + L-Lysine [extracellular space] -> ADP [cytosol] + H+ [cytosol] + L-Lysine [cytosol] + Phosphate [cytosol]
   Genes: fig_6666666_879901_peg_1216 and fig_6666666_879901_peg_1217 and fig_6666666_879901_peg_1482

3. L-threonine transport via ABC system
   ATP [cytosol] + H2O [cytosol] + L-Threonine [extracellular space] -> ADP [cytosol] + H+ [cytosol] + Phosphate [cytosol] + L-Threonine [cytosol]
   Genes: fig_6666666_879901_peg_425 or (fig_6666666_879901_peg_422 and fig_6666666_879901_peg_423 and fig_6666666_879901_peg_424 and fig_6666666_879901_peg_425 and fig_6666666_879901_peg_806)

Genes: fig_6666666_879901_peg_1493, fig_6666666_879901_peg_1494, fig_6666666_879901_peg_12, fig_6666666_879901_peg_1482, fig_6666666_879901_peg_1832, fig_6666666_879901_peg_1216, fig_6666666_879901_peg_1217, fig_6666666_879901_peg_425, fig_6666666_879901_peg_422, fig_6666666_879901_peg_423, fig_6666666_879901_peg_424, fig_6666666_879901_peg_806

Subsystem: ATP-driven transport